# Mismatch repair - Vibrio cholerae O1 2012EL-2176
KEGG pathway vcq03430
Organism: Vibrio cholerae O1 2012EL-2176 (Prokaryotes > Bacteria > other Gammaproteobacteria > Vibrio)
Projected from a reference pathway through KEGG orthologs, so not all of it need apply to this organism.
Class: Genetic Information Processing > Replication and repair

DNA mismatch repair (MMR) is a highly conserved biological pathway that plays a key role in maintaining genomic stability. MMR corrects DNA mismatches generated during DNA replication, thereby preventing mutations from becoming permanent in dividing cells. MMR also suppresses homologous recombination and was recently shown to play a role in DNA damage signaling. Defects in MMR are associated with genome-wide instability, predisposition to certain types of cancer including HNPCC, resistance to certain chemotherapeutic agents, and abnormalities in meiosis and sterility in mammalian systems. The Escherichia coli MMR pathway has been extensively studied and is well characterized. In E. coli, the mismatch-activated MutS-MutL-ATP complex licenses MutH to incise the nearest unmethylated GATC sequence. UvrD and an exonuclease generate a gap. This gap is filled by pol III and DNA ligase. The GATC sites are then methylated by Dam. Several human MMR proteins have been identified based on their homology to E. coli MMR proteins. These include human homologs of MutS and MutL. Although E. coli MutS and MutL proteins are homodimers, human MutS and MutL homologs are heterodimers. The role of hemimethylated dGATC sites as a signal for strand discrimination is not conserved from E. coli to human. Human MMR is presumed to be nick-directed in vivo, and is thought to discriminate daughter and template strands using a strand-specific nick.

## Genes
EN18_19645: DNA mismatch repair protein MutS [K03555]
EN18_18660: DNA mismatch repair protein MutL [K03572]
EN18_06755: hypothetical protein [K03573]
uvrD (EN18_17860): DNA-dependent helicase II [K03657; EC 5.6.2.4]
EN18_09470: exonuclease I [K01141; EC 3.1.11.1]
EN18_07215: exodeoxyribonuclease VII large subunit [K03601; EC 3.1.11.6]
EN18_07800: exodeoxyribonuclease VII small subunit [K03602; EC 3.1.11.6]
EN18_15120: ssDNA exonuclease RecJ [K07462; EC 3.1.-.-]
EN18_05560: single-stranded DNA-binding protein [K03111]
EN18_06555: single-stranded DNA-binding protein [K03111]
EN18_18980: single-stranded DNA-binding protein [K03111]
dnaE (EN18_14320): DNA polymerase III subunit alpha [K02337; EC 2.7.7.7]
EN18_17490: DNA polymerase III subunit beta [K02338; EC 2.7.7.7]
EN18_08605: DNA polymerase III subunit gamma/tau [K02343; EC 2.7.7.7]
holA (EN18_08110): DNA polymerase III subunit delta [K02340; EC 2.7.7.7]
EN18_13175: DNA polymerase III subunit delta' [K02341; EC 2.7.7.7]
EN18_09740: DNA polymerase III subunit epsilon [K02342; EC 2.7.7.7]
EN18_14265: DNA polymerase III subunit epsilon [K02342; EC 2.7.7.7]
EN18_18360: DNA polymerase III subunit epsilon [K02342; EC 2.7.7.7]
EN18_15565: DNA polymerase III subunit chi [K02339; EC 2.7.7.7]
EN18_06235: DNA polymerase III subunit psi [K02344; EC 2.7.7.7]
ligA (EN18_08190): NAD-dependent DNA ligase LigA [K01972; EC 6.5.1.2]
EN18_16160: DNA adenine methylase [K06223; EC 2.1.1.72]
